ecModel_batch (SysBioChalmers/EnzymeConstrained_humanModels): Terpenoid backbone biosynthesis
Organism: Homo sapiens
11 reactions and 7 genes.

- farnesyl-PP + 7 isopentenyl-pPP → pmet_HMR_6901 in the cytosol. (arm), encoded by PDSS1 or PDSS2.
- pmet_HMR_6901 [cytosol] + 2.4155e-05 prot_Q5T2R2 [extracellular] → all-trans-decaprenyl-diphosphate [cytosol] + 7 PPi [cytosol]. (No1), encoded by PDSS1.
- pmet_HMR_6901 [cytosol] + 2.4155e-05 prot_Q86YH6 [extracellular] → all-trans-decaprenyl-diphosphate [cytosol] + 7 PPi [cytosol]. (No2), encoded by PDSS2.
- 4-hydroxybenzoate [mitochondria] + all-trans-decaprenyl-diphosphate [mitochondria] + 0.036619 prot_Q96H96 [extracellular] → 3-decaprenyl-4-hydroxybenzoate [mitochondria] + PPi [mitochondria]. (No1), encoded by COQ2.
- 3-decaprenyl-4-hydroxybenzoate [mitochondria] + H+ [mitochondria] + NADPH [mitochondria] + O2 [mitochondria] + 1.177e-05 prot_Q9Y2Z9 [extracellular] → 3,4-dihydroxy-5-all-trans-decaprenylbenzoate [mitochondria] + H2O [mitochondria] + NADP+ [mitochondria]. (No1), encoded by COQ6.
- 3,4-dihydroxy-5-all-trans-decaprenylbenzoate [mitochondria] + SAM [mitochondria] + 3.1566e-06 prot_Q9NZJ6 [extracellular] → 3-methoxy-4-hydroxy-5-all-trans-decaprenylbenzoate [mitochondria] + H+ [mitochondria] + SAH [mitochondria]. (No1), encoded by COQ3.
- 3-methoxy-4-hydroxy-5-all-trans-decaprenylbenzoate + H+ → 2-methoxy-6-(all-trans-decaprenyl)phenol + CO2 in the mitochondria. HMR_6906 (EC 4.1.1.-), no gene assigned.
- 2-methoxy-6-(all-trans-decaprenyl)phenol [mitochondria] + H+ [mitochondria] + NADPH [mitochondria] + O2 [mitochondria] + 1.177e-05 prot_Q9Y2Z9 [extracellular] → 2-methoxy-6-all trans-decaprenyl-2-methoxy-1,4-benzoquinol [mitochondria] + H2O [mitochondria] + NADP+ [mitochondria]. (No1), encoded by COQ6.
- 2-methoxy-6-all trans-decaprenyl-2-methoxy-1,4-benzoquinol [mitochondria] + SAM [mitochondria] + 3.1566e-06 prot_Q5HYK3 [extracellular] → 6-methoxy-3-methyl-2-all-trans-decaprenyl-1,4-benzoquinol [mitochondria] + H+ [mitochondria] + SAH [mitochondria]. (No1), encoded by COQ5.
- 6-methoxy-3-methyl-2-all-trans-decaprenyl-1,4-benzoquinol [mitochondria] + H+ [mitochondria] + NADPH [mitochondria] + O2 [mitochondria] + 1.177e-05 prot_Q99807 [extracellular] → 3-demethylubiquinol-10 [mitochondria] + H2O [mitochondria] + NADP+ [mitochondria]. (No1), encoded by COQ7.
- 3-demethylubiquinol-10 [mitochondria] + SAM [mitochondria] + 3.1566e-06 prot_Q9NZJ6 [extracellular] → H+ [mitochondria] + SAH [mitochondria] + ubiquinol [mitochondria]. (No1), encoded by COQ3.